One subsystem of CL_bin_8_pep (JianfengLiu1/Biohydrogen_GEMs_iMeta), a genome-scale metabolic model of an organism or community that the file does not name: 18 reactions and 15 genes.
The model file names no subsystems; reactions are grouped by the subsystem or pathway that their identifiers have in BiGG, VMH, KEGG or MetaCyc, so a group may be only a fragment of its pathway.

1. Acetylornithine deacetylase, EC 3.5.1.14, 3.5.1.16
   N2-Acetyl-L-ornithine + H2O → Acetate + Ornithine  (cytosol)
   Genes: CL_bin_8_GM000382 or CL_bin_8_GM000425
   Rhea 15941, 15942; KEGG R00669; MetaNetX MNXR95377

2. Ornithine cyclodeaminase, EC 4.3.1.12
   Ornithine ⇌ Ammonium + L-Proline  (cytosol)
   Genes: CL_bin_8_GM000556
   Rhea 24368, 24369; KEGG R00671; MetaNetX MNXR102218

3. Ornithine Decarboxylase, EC 4.1.1.17
   H+ + Ornithine → CO2 + Putrescine  (cytosol)
   Genes: CL_bin_8_GM001518
   Rhea 22964, 22965; KEGG R00670; MetaNetX MNXR102209

4. Spermidine synthase, EC 2.5.1.16
   S-Adenosylmethioninamine + Putrescine → 5-Methylthioadenosine + H+ + Spermidine  (cytosol)
   Genes: CL_bin_8_GM001519
   Rhea 12721, 12722; KEGG R01920; MetaNetX MNXR95860

5. 5  methylthioadenosine phosphorylase, EC 2.4.2.28
   5-Methylthioadenosine + Phosphate → 5-Methylthio-5-deoxy-D-ribose 1-phosphate + Adenine  (cytosol)
   Rhea 11852, 11853; KEGG R01402; MetaNetX MNXR101745

6. 5-methylthioribose-1-phosphate isomerase, EC 5.3.1.23
   5-Methylthio-5-deoxy-D-ribose 1-phosphate ⇌ 5-Methylthio-5-deoxy-D-ribulose 1-phosphate  (cytosol)
   Genes: CL_bin_8_GM001599
   Rhea 19989, 19990; KEGG R04420; MetaNetX MNXR101759

7. Adenosylmethionine decarboxylase, EC 4.1.1.50
   S-Adenosyl-L-methionine + H+ → S-Adenosylmethioninamine + CO2  (cytosol)
   Genes: CL_bin_8_GM001171
   Rhea 15981, 15982; KEGG R00178; MetaNetX MNXR95455

8. Aminopeptidase (pro-gly)
   H2O + L-Prolinylglycine → Glycine + L-Proline  (cytosol)
   Genes: CL_bin_8_GM001077
   Rhea 28799, 28800; MetaNetX MNXR95829

9. Argininosuccinate synthase, EC 6.3.4.5
   L-Aspartate + ATP + L-Citrulline → AMP + N(omega)-(L-Arginino)succinate + H+ + Diphosphate  (cytosol)
   Genes: CL_bin_8_GM001624
   Rhea 10932, 10933; KEGG R01954; MetaNetX MNXR138060

10. Argininosuccinate lyase, EC 4.3.2.1
   N(omega)-(L-Arginino)succinate ⇌ L-Arginine + Fumarate  (cytosol)
   Genes: CL_bin_8_GM001324
   Rhea 24020, 24021; KEGG R01086; MetaNetX MNXR138059

11. Trans-4-Hydroxy-L-proline:NAD+ 5-oxidoreductase Arginine and proline metabolism EC:1.5.1.2, EC 1.5.1.12
   Trans 4 Hydroxy L proline + NAD+ ⇌ L 1 Pyrroline 3 hydroxy 5 carboxylate + 2 H+ + NADH  (cytosol)
   KEGG R03291; MetaNetX MNXR100698

12. L-1-pyrroline-3-hydroxy-5-carboxylate dehydrogenase, EC 1.2.1.88, 1.5.1.12
   L 1 Pyrroline 3 hydroxy 5 carboxylate + 2 H2O + NAD+ → L erythro 4 Hydroxyglutamate + H+ + NADH  (cytosol)
   Rhea 31155, 31156; KEGG R04444; MetaNetX MNXR102616

13. L erythro 4 Hydroxyglutamate2 oxoglutarate aminotransferase, EC 2.6.1.23
   2-Oxoglutarate + L erythro 4 Hydroxyglutamate → 4 Hydroxy 2 oxoglutarate + L-Glutamate  (cytosol)
   Genes: CL_bin_8_GM000052 or CL_bin_8_GM000394
   MetaNetX MNXR97908

14. Glutamate 5-kinase, EC 2.7.2.11
   ATP + L-Glutamate → ADP + L-Glutamate 5-phosphate  (cytosol)
   Genes: CL_bin_8_GM001147
   Rhea 14877, 14878; KEGG R00239; MetaNetX MNXR100277

15. Glutamate-5-semialdehyde dehydrogenase, EC 1.2.1.41
   L-Glutamate 5-phosphate + H+ + NADPH → L-Glutamate 5-semialdehyde + NADP+ + Phosphate  (cytosol)
   Genes: CL_bin_8_GM001146
   Rhea 19541, 19542; KEGG R03313; MetaNetX MNXR99896

16. L-glutamate 5-semialdehyde dehydratase (spontaneous)
   L-Glutamate 5-semialdehyde → 1-Pyrroline-5-carboxylate + H2O + H+  (cytosol)
   Genes: none (spontaneous)
   Rhea 28234, 28235; KEGG R03314; MetaNetX MNXR99897

17. Pyrroline-5-carboxylate reductase, EC 1.5.1.2
   1-Pyrroline-5-carboxylate + 2 H+ + NADPH → NADP+ + L-Proline  (cytosol)
   Genes: CL_bin_8_GM000546
   Rhea 14109, 14110; KEGG R01251; MetaNetX MNXR102302

18. Pyrroline-5-carboxylate reductase(nadh), EC 1.5.1.2, 1.5.99.8
   1-Pyrroline-5-carboxylate + 2 H+ + NADH → NAD+ + L-Proline  (cytosol)
   Genes: CL_bin_8_GM000546
   Rhea 14105, 14106; KEGG R01248; MetaNetX MNXR102303

Subsystem: Arginine and proline metabolism